One subsystem of SRR9222439.asm1 (Gibbons-Lab/2021_microbiome_course_data), a genome-scale metabolic model of an organism or community that the file does not name: 20 reactions and 13 genes.
The model file names no subsystems; reactions are grouped by the subsystem or pathway that their identifiers have in BiGG, VMH, KEGG or MetaCyc, so a group may be only a fragment of its pathway.

- D-Alanyl-D-alanine + H2O -> 2 D-Alanine in the cytosol. D-alanine-D-alanine dipeptidase (EC 3.4.13.22), encoded by k141_17_47. Rhea 20661, 20662; KEGG R07651; MetaNetX MNXR95675.
- L-alanine-L-glutamate + H2O -> L-Alanine + L-Glutamate in the cytosol. L-alanyl-gamma-L-glutamate peptidase (EC 3.4.13.18), encoded by k141_76_529. Rhea 29335, 29336; MetaNetX MNXR101011.
- H2O + Two disacharide linked murein units, tripeptide crosslinked tetrapeptide (A2pm->D-ala) (middle of chain) -> Two linked disacharide tetrapeptide and tripeptide murein units (uncrosslinked, middle of chain) in the periplasm. Murein D,D-endopeptidase (murein3px4p) (periplasm), encoded by k141_17_12 or k141_56_65. MetaNetX MNXR101435.
- Two linked disacharide tetrapeptide and tripeptide murein units (uncrosslinked, middle of chain) -> N-Acetyl-D-glucosamine(anhydrous)N-Acetylmuramyl-tripeptide + N-Acetyl-D-glucosamine(anhydrous)N-Acetylmuramyl-tetrapeptide in the periplasm. Murein lytic transglycosylase (murein4p3p) (periplasm), encoded by k141_72_60. MetaNetX MNXR143246.
- N-Acetyl-D-glucosamine(anhydrous)N-Acetylmuramyl-tripeptide + H2O -> L-alanine-D-glutamate-meso-2,6-diaminoheptanedioate + N-Acetyl-D-glucosamine(anhydrous)N-Acetylmuramic acid in the periplasm. N-Acetyl-D-glucosamine(anhydrous)N-Acetylmuramyl-tripeptide amidase (periplasm), encoded by k141_17_12 or k141_72_38. MetaNetX MNXR95543.
- L-alanine-D-glutamate-meso-2,6-diaminoheptanedioate [periplasm] + ATP [cytosol] + H2O [cytosol] -> L-alanine-D-glutamate-meso-2,6-diaminoheptanedioate [cytosol] + ADP [cytosol] + H+ [cytosol] + Phosphate [cytosol]. Tripeptide (LalaDgluMdap) transport via ABC system (periplasm), encoded by k141_71_6 or (k141_20_95 and k141_20_96) or (k141_20_95 and k141_20_96 and k141_56_123) or (k141_20_95 and k141_20_96 and k141_56_123 and k141_56_125). MetaNetX MNXR94970.
- L-alanine-D-glutamate-meso-2,6-diaminoheptanedioate + ATP + UDP-N-acetylmuramate -> ADP + H+ + Phosphate + UDP-N-acetylmuramoyl-L-alanyl-D-gamma-glutamyl-meso-2,6-diaminopimelate in the cytosol. UDP-N-acetylmuramate:L-alanyl-gamma-D-glutamyl-meso-diaminopimelate ligase, encoded by k141_17_48. MetaNetX MNXR143440.
- N-Acetyl-D-glucosamine(anhydrous)N-Acetylmuramyl-tetrapeptide + H2O -> L-alanine-D-glutamate-meso-2,6-diaminoheptanedioate-D-alanine + N-Acetyl-D-glucosamine(anhydrous)N-Acetylmuramic acid in the periplasm. N-Acetyl-D-glucosamine(anhydrous)N-Acetylmuramyl-tetrapeptide amidase (periplasm), encoded by k141_17_12 or k141_72_38. MetaNetX MNXR95546.
- L-alanine-D-glutamate-meso-2,6-diaminoheptanedioate-D-alanine + H2O -> L-alanine-D-glutamate-meso-2,6-diaminoheptanedioate + D-Alanine in the periplasm. Tetrapeptide L,D-carboxypeptidase (periplasm), encoded by k141_17_12. MetaNetX MNXR95049.
- L-alanine-D-glutamate-meso-2,6-diaminoheptanedioate-D-alanine [periplasm] + ATP [cytosol] + H2O [cytosol] -> L-alanine-D-glutamate-meso-2,6-diaminoheptanedioate-D-alanine [cytosol] + ADP [cytosol] + H+ [cytosol] + Phosphate [cytosol]. Tetrapeptide (LalaDgluMdapDala) transport via ABC system (periplasm), encoded by k141_71_6 or (k141_20_95 and k141_20_96) or (k141_20_95 and k141_20_96 and k141_56_125) or (k141_20_95 and k141_20_96 and k141_56_123 and k141_56_125). MetaNetX MNXR95050.
- L-alanine-D-glutamate-meso-2,6-diaminoheptanedioate-D-alanine + ATP + UDP-N-acetylmuramate -> ADP + H+ + Phosphate + UDP-N-acetylmuramoyl-L-alanyl-D-gamma-glutamyl-meso-2,6-diaminopimelate-D-alanine in the cytosol. UDP-N-acetylmuramate:L-alanyl-gamma-D-glutamyl-meso-diaminopimelate-D-alanine ligase, encoded by k141_17_48. MetaNetX MNXR143441.
- H2O + UDP-N-acetylmuramoyl-L-alanyl-D-gamma-glutamyl-meso-2,6-diaminopimelate-D-alanine -> D-Alanine + UDP-N-acetylmuramoyl-L-alanyl-D-gamma-glutamyl-meso-2,6-diaminopimelate in the cytosol. UDP-N-acetylmuramoyl-L-alanyl-D-gamma-glutamyl-meso-2,6-diaminopimelate-D-alanine L,D-carboxypeptidase, no gene assigned. MetaNetX MNXR105116.
- N-Acetyl-D-glucosamine(anhydrous)N-Acetylmuramyl-tetrapeptide + H2O -> D-Alanine + N-Acetyl-D-glucosamine(anhydrous)N-Acetylmuramyl-tripeptide in the periplasm. N-Acetyl-D-glucosamine(anhydrous)N-Acetylmuramyl-tetrapeptide L,D-carboxypeptidase (periplasmic), encoded by k141_17_12. MetaNetX MNXR95547.
- H2O + Three disacharide linked murein units (tetrapeptide crosslinked tetrapeptide (A2pm->D-ala) & tetrapeptide corsslinked tetrapeptide (A2pm->D-ala)) (middle of chain) -> Three disacharide linked murein units (tetrapeptide crosslinked tetrapeptide (A2pm->D-ala), one uncrosslinked tetrapaptide) (middle of chain) in the periplasm. Murein D,D-endopeptidase (murein4px4px4p) (periplasm), encoded by k141_17_12 or k141_56_65. MetaNetX MNXR143211.
- Three disacharide linked murein units (tetrapeptide crosslinked tetrapeptide (A2pm->D-ala), one uncrosslinked tetrapaptide) (middle of chain) -> N-Acetyl-D-glucosamine(anhydrous)N-Acetylmuramyl-tetrapeptide + Two disacharide linked murein units, tetrapeptide corsslinked tetrapeptide (A2pm->D-ala) (middle of chain) in the periplasm. Murein lytic transglycosylase (murein4px4p4p) (periplasm), encoded by k141_72_60. MetaNetX MNXR143248.
- H2O + Two disacharide linked murein units, tetrapeptide corsslinked tetrapeptide (A2pm->D-ala) (middle of chain) -> Two linked disacharide tetrapeptide murein units (uncrosslinked, middle of chain) in the periplasm. Murein D,D-endopeptidase (murein4px4p) (periplasm), encoded by k141_17_12 or k141_56_65. MetaNetX MNXR143210.
- Two linked disacharide tetrapeptide murein units (uncrosslinked, middle of chain) -> 2 N-Acetyl-D-glucosamine(anhydrous)N-Acetylmuramyl-tetrapeptide in the periplasm. Murein lytic transglycosylase (murein4p4p) (periplasm), encoded by k141_72_60. MetaNetX MNXR143245.
- H2O + Two disacharide linked murein units, tripeptide crosslinked tripeptide (A2pm->A2pm) (middle of chain) -> Two linked disacharide tripeptide murein units (uncrosslinked, middle of chain) in the periplasm. Murein L,D-endopeptidase (murein3px3p) (periplasm), encoded by k141_56_330 or k141_56_65. MetaNetX MNXR143242.
- Two linked disacharide tripeptide murein units (uncrosslinked, middle of chain) -> 2 N-Acetyl-D-glucosamine(anhydrous)N-Acetylmuramyl-tripeptide in the periplasm. Murein lytic transglycosylase (murein3p3p) (periplasm), encoded by k141_72_60. MetaNetX MNXR143247.
- H2O + Two disacharide linked murein units, pentapeptide corsslinked tripeptide (A2pm->A2pm) (middle of chain) -> Two linked disacharide pentapeptide and tripeptide murein units (uncrosslinked, middle of chain) in the periplasm. Murein L,D-endopeptidase (murein5px3p) (periplasm), encoded by k141_56_330 or k141_56_65. MetaNetX MNXR143243.

Subsystem: Murein Recycling